One subsystem of AGORA 1.03 Clostridium sartagoforme AAU1, a genome-scale metabolic model of Clostridium sartagoforme AAU1: 3 reactions and 3 genes.

1. 6, 7-Dihydropteridine Reductase, EC 1.5.1.34
   6,7-dihydrobiopterin + H+ + NADH → NAD+ + 5,6,7,8-tetrahydrobiopterin  (cytosol)
   Genes: g.31085.CDS.2273

2. GTP Cyclohydrolase I, EC 3.5.4.16
   GTP + H2O → 7,8-dihydroneopterin 3-triphosphate(4-) + Formate + H+  (cytosol)
   Genes: g.31085.CDS.1124 or g.31085.CDS.3413

3. NADPH:6, 7-Dihydropteridine Oxidoreductase Ec:1.5.1.34
   6,7-dihydrobiopterin + H+ + NADPH → NADP+ + 5,6,7,8-tetrahydrobiopterin  (cytosol)
   Genes: g.31085.CDS.2273

Subsystem: Tetrahydrobiopterin metabolism